Pathway: Biosynthesis of amino acids - Thioploca ingrica
KEGG pathway tig01230
Organism: Thioploca ingrica (Prokaryotes > Bacteria > other Gammaproteobacteria > Thioploca)
Projected from a reference pathway through KEGG orthologs, so not all of it need apply to this organism.
Class: Pathway map

This map presents a modular architecture of the biosynthesis pathways of twenty amino acids, which may be viewed as consisting of the core part and its extensions. The core part is the KEGG module for conversion of three-carbon compounds from glyceraldehyde-3P to pyruvate, together with the pathways around serine and glycine. This KEGG module is the most conserved one in the KEGG MODULE database and is found in almost all the completely sequenced genomes. The extensions are the pathways containing the reaction modules RM001, RM033, RM032, and RM002 for biosynthesis of branched-chain amino acids (left) and basic amino acids (bottom), and the pathways for biosynthesis of histidine and aromatic amino acids (top right). It is interesting to note that the so-called essential amino acids that cannot be synthesized in human and other organisms generally appear in these extensions. Furthermore, the bottom extension of basic amino acids appears to be most divergent containing multiple pathways for lysine biosynthesis and multiple gene sets for arginine biosynthesis.

Valine/isoleucine biosynthesis, pyruvate => valine / 2-oxobutanoate => isoleucine (module M00019, complete in this genome)
Step 1: Pyruvate => (S)-2-Acetolactate. (S)-2-Acetolactate + CO2 <=> 2 Pyruvate (R00226, EC 2.2.1.6). Catalysed by acetolactate synthase I/II/III large subunit: THII_2332; acetolactate synthase I/III small subunit: THII_2331.
Step 2: (S)-2-Acetolactate <=> 3-Hydroxy-3-methyl-2-oxobutanoic acid (R05071, EC 1.1.1.86). Catalysed by ketol-acid reductoisomerase: THII_2327.
Step 3: 3-Hydroxy-3-methyl-2-oxobutanoic acid => (R)-2,3-Dihydroxy-3-methylbutanoate. (R)-2,3-Dihydroxy-3-methylbutanoate + NADP+ <=> 3-Hydroxy-3-methyl-2-oxobutanoic acid + NADPH + H+ (R04440, EC 1.1.1.86). Catalysed by ketol-acid reductoisomerase: THII_2327.
  Alternative to steps 2-3: (S)-2-Acetolactate => (R)-2,3-Dihydroxy-3-methylbutanoate. (R)-2,3-Dihydroxy-3-methylbutanoate + NADP+ <=> (S)-2-Acetolactate + NADPH + H+ (R04439, EC 1.1.1.86). Catalysed by ketol-acid reductoisomerase: THII_2327.
Step 4: (R)-2,3-Dihydroxy-3-methylbutanoate => 3-Methyl-2-oxobutanoic acid. (R)-2,3-Dihydroxy-3-methylbutanoate <=> 3-Methyl-2-oxobutanoic acid + H2O (R04441, EC 4.2.1.9). Catalysed by dihydroxy-acid dehydratase: THII_2425.
Step 5: 3-Methyl-2-oxobutanoic acid <=> L-Valine. L-Valine + 2-Oxoglutarate <=> 3-Methyl-2-oxobutanoic acid + L-Glutamate (R01214, EC 2.6.1.42). Catalysed by branched-chain amino acid aminotransferase: THII_0104.
Step 6: New starting compound: 2-Oxobutanoate => (S)-2-Aceto-2-hydroxybutanoate. Pyruvate + 2-Oxobutanoate <=> (S)-2-Aceto-2-hydroxybutanoate + CO2 (R08648, EC 2.2.1.6). Catalysed by acetolactate synthase I/II/III large subunit: THII_2332; acetolactate synthase I/III small subunit: THII_2331.
Step 7: (S)-2-Aceto-2-hydroxybutanoate <=> (R)-3-Hydroxy-3-methyl-2-oxopentanoate (R05069, EC 1.1.1.86). Catalysed by ketol-acid reductoisomerase: THII_2327.
Step 8: (R)-3-Hydroxy-3-methyl-2-oxopentanoate => (R)-2,3-Dihydroxy-3-methylpentanoate. (R)-2,3-Dihydroxy-3-methylpentanoate + NADP+ <=> (R)-3-Hydroxy-3-methyl-2-oxopentanoate + NADPH + H+ (R05068, EC 1.1.1.86). Catalysed by ketol-acid reductoisomerase: THII_2327.
Step 9: (R)-2,3-Dihydroxy-3-methylpentanoate => (S)-3-Methyl-2-oxopentanoic acid. (R)-2,3-Dihydroxy-3-methylpentanoate <=> (S)-3-Methyl-2-oxopentanoic acid + H2O (R05070, EC 4.2.1.9). Catalysed by dihydroxy-acid dehydratase: THII_2425.
Step 10: (S)-3-Methyl-2-oxopentanoic acid <=> L-Isoleucine. L-Isoleucine + 2-Oxoglutarate <=> (S)-3-Methyl-2-oxopentanoic acid + L-Glutamate (R02199, EC 2.6.1.42). Catalysed by branched-chain amino acid aminotransferase: THII_0104.

Lysine biosynthesis, succinyl-DAP pathway, aspartate => lysine (module M00016, complete in this genome)
Step 1: L-Aspartate => 4-Phospho-L-aspartate. ATP + L-Aspartate <=> ADP + 4-Phospho-L-aspartate (R00480, EC 2.7.2.4). Catalysed by aspartate kinase: THII_0196.
Step 2: 4-Phospho-L-aspartate => L-Aspartate 4-semialdehyde. L-Aspartate 4-semialdehyde + Orthophosphate + NADP+ <=> 4-Phospho-L-aspartate + NADPH + H+ (R02291, EC 1.2.1.11). Catalysed by aspartate-semialdehyde dehydrogenase: THII_1032.
Step 3: L-Aspartate 4-semialdehyde => (2S,4S)-4-Hydroxy-2,3,4,5-tetrahydrodipicolinate. L-Aspartate 4-semialdehyde + Pyruvate <=> (2S,4S)-4-Hydroxy-2,3,4,5-tetrahydrodipicolinate + H2O (R10147, EC 4.3.3.7). Catalysed by 4-hydroxy-tetrahydrodipicolinate synthase: THII_0095.
Step 4: (2S,4S)-4-Hydroxy-2,3,4,5-tetrahydrodipicolinate => 2,3,4,5-Tetrahydrodipicolinate. 2,3,4,5-Tetrahydrodipicolinate + NAD+ + H2O <=> (2S,4S)-4-Hydroxy-2,3,4,5-tetrahydrodipicolinate + NADH + H+ (R04198, EC 1.17.1.8). Catalysed by 4-hydroxy-tetrahydrodipicolinate reductase: THII_1909. Alternatively: 2,3,4,5-Tetrahydrodipicolinate + NADP+ + H2O <=> (2S,4S)-4-Hydroxy-2,3,4,5-tetrahydrodipicolinate + NADPH + H+ (R04199, EC 1.17.1.8). Catalysed by 4-hydroxy-tetrahydrodipicolinate reductase: THII_1909.
Step 5: 2,3,4,5-Tetrahydrodipicolinate => N-Succinyl-2-L-amino-6-oxoheptanedioate. Succinyl-CoA + 2,3,4,5-Tetrahydrodipicolinate + H2O <=> CoA + N-Succinyl-2-L-amino-6-oxoheptanedioate (R04365, EC 2.3.1.117). Catalysed by 2,3,4,5-tetrahydropyridine-2,6-dicarboxylate N-succinyltransferase: THII_1173.
Step 6: N-Succinyl-2-L-amino-6-oxoheptanedioate => N-Succinyl-LL-2,6-diaminoheptanedioate. N-Succinyl-LL-2,6-diaminoheptanedioate + 2-Oxoglutarate <=> N-Succinyl-2-L-amino-6-oxoheptanedioate + L-Glutamate (R04475, EC 2.6.1.17). Catalysed by acetylornithine/N-succinyldiaminopimelate aminotransferase: THII_0712; N-succinyldiaminopimelate aminotransferase: THII_1174.
Step 7: N-Succinyl-LL-2,6-diaminoheptanedioate => LL-2,6-Diaminoheptanedioate. N-Succinyl-LL-2,6-diaminoheptanedioate + H2O <=> Succinate + LL-2,6-Diaminoheptanedioate (R02734, EC 3.5.1.18). Catalysed by succinyl-diaminopimelate desuccinylase: THII_2102.
Step 8: LL-2,6-Diaminoheptanedioate <=> meso-2,6-Diaminoheptanedioate (R02735, EC 5.1.1.7). Catalysed by diaminopimelate epimerase: THII_0209.
Step 9: meso-2,6-Diaminoheptanedioate => L-Lysine. meso-2,6-Diaminoheptanedioate <=> L-Lysine + CO2 (R00451, EC 4.1.1.20). Catalysed by diaminopimelate decarboxylase: THII_0677, THII_3716.

Shikimate pathway, phosphoenolpyruvate + erythrose-4P => chorismate (module M00022, complete in this genome)
Step 1: Phosphoenolpyruvate + D-Erythrose 4-phosphate => 2-Dehydro-3-deoxy-D-arabino-heptonate 7-phosphate. Phosphoenolpyruvate + D-Erythrose 4-phosphate + H2O <=> 2-Dehydro-3-deoxy-D-arabino-heptonate 7-phosphate + Orthophosphate (R01826, EC 2.5.1.54). Catalysed by 3-deoxy-7-phosphoheptulonate synthase: THII_0069, THII_3285.
Step 2: 2-Dehydro-3-deoxy-D-arabino-heptonate 7-phosphate => 3-Dehydroquinate. 2-Dehydro-3-deoxy-D-arabino-heptonate 7-phosphate <=> 3-Dehydroquinate + Orthophosphate (R03083, EC 4.2.3.4). Catalysed by 3-dehydroquinate synthase: THII_3421.
Step 3: 3-Dehydroquinate => 3-Dehydroshikimate. 3-Dehydroquinate <=> 3-Dehydroshikimate + H2O (R03084, EC 4.2.1.10). Catalysed by 3-dehydroquinate dehydratase II: THII_3224.
Step 4: 3-Dehydroshikimate => Shikimate. Shikimate + NADP+ <=> 3-Dehydroshikimate + NADPH + H+ (R02413, EC 1.1.1.25). Catalysed by shikimate dehydrogenase: THII_0952.
Step 5: Shikimate => Shikimate 3-phosphate. ATP + Shikimate <=> ADP + Shikimate 3-phosphate (R02412, EC 2.7.1.71). Catalysed by shikimate kinase: THII_3422.
Step 6: Shikimate 3-phosphate => 5-O-(1-Carboxyvinyl)-3-phosphoshikimate. Phosphoenolpyruvate + Shikimate 3-phosphate <=> Orthophosphate + 5-O-(1-Carboxyvinyl)-3-phosphoshikimate (R03460, EC 2.5.1.19). Catalysed by 3-phosphoshikimate 1-carboxyvinyltransferase: THII_0032.
Step 7: 5-O-(1-Carboxyvinyl)-3-phosphoshikimate => Chorismate. 5-O-(1-Carboxyvinyl)-3-phosphoshikimate <=> Chorismate + Orthophosphate (R01714, EC 4.2.3.5). Catalysed by chorismate synthase: THII_3864.

Tryptophan biosynthesis, chorismate => tryptophan (module M00023, complete in this genome)
Step 1: Chorismate => Anthranilate. Chorismate + Ammonia <=> Anthranilate + Pyruvate + H2O (R00985, EC 4.1.3.27). Catalysed by anthranilate synthase component I: THII_3700; anthranilate synthase component II: THII_1977. Alternatively: Chorismate + L-Glutamine <=> Anthranilate + Pyruvate + L-Glutamate (R00986, EC 4.1.3.27). Catalysed by anthranilate synthase component I: THII_3700; anthranilate synthase component II: THII_1977.
Step 2: Anthranilate => N-(5-Phospho-D-ribosyl)anthranilate. N-(5-Phospho-D-ribosyl)anthranilate + Diphosphate <=> Anthranilate + 5-Phospho-alpha-D-ribose 1-diphosphate (R01073, EC 2.4.2.18). Catalysed by anthranilate phosphoribosyltransferase: THII_3624.
Step 3: N-(5-Phospho-D-ribosyl)anthranilate <=> 1-(2-Carboxyphenylamino)-1-deoxy-D-ribulose 5-phosphate (R03509, EC 5.3.1.24). Catalysed by phosphoribosylanthranilate isomerase: THII_2960.
Step 4: 1-(2-Carboxyphenylamino)-1-deoxy-D-ribulose 5-phosphate => Indoleglycerol phosphate. 1-(2-Carboxyphenylamino)-1-deoxy-D-ribulose 5-phosphate <=> Indoleglycerol phosphate + CO2 + H2O (R03508, EC 4.1.1.48). Catalysed by indole-3-glycerol phosphate synthase: THII_3623.
Step 5: Indoleglycerol phosphate => L-Tryptophan. L-Serine + Indoleglycerol phosphate <=> L-Tryptophan + D-Glyceraldehyde 3-phosphate + H2O (R02722, EC 4.2.1.20). Catalysed by tryptophan synthase alpha chain: THII_2959; tryptophan synthase beta chain: THII_2960; tryptophan synthase beta chain: THII_1420.

Ornithine biosynthesis, glutamate => ornithine (module M00028, complete in this genome)
Step 1: L-Glutamate => N-Acetyl-L-glutamate. Acetyl-CoA + L-Glutamate <=> CoA + N-Acetyl-L-glutamate (R00259, EC 2.3.1.1). Catalysed by glutamate N-acetyltransferase / amino-acid N-acetyltransferase: THII_1381; amino-acid N-acetyltransferase: THII_3177.
Step 2: N-Acetyl-L-glutamate => N-Acetyl-L-glutamate 5-phosphate. ATP + N-Acetyl-L-glutamate <=> ADP + N-Acetyl-L-glutamate 5-phosphate (R02649, EC 2.7.2.8). Catalysed by acetylglutamate kinase: THII_0558.
Step 3: N-Acetyl-L-glutamate 5-phosphate => N-Acetyl-L-glutamate 5-semialdehyde. N-Acetyl-L-glutamate 5-semialdehyde + Orthophosphate + NADP+ <=> N-Acetyl-L-glutamate 5-phosphate + NADPH + H+ (R03443, EC 1.2.1.38). Catalysed by N-acetyl-gamma-glutamyl-phosphate reductase: THII_3822.
Step 4: N-Acetyl-L-glutamate 5-semialdehyde => N-Acetylornithine. N-Acetylornithine + 2-Oxoglutarate <=> N-Acetyl-L-glutamate 5-semialdehyde + L-Glutamate (R02283, EC 2.6.1.11). Catalysed by acetylornithine/N-succinyldiaminopimelate aminotransferase: THII_0712.
Step 5: N-Acetylornithine => L-Ornithine. N-Acetylornithine + H2O <=> Acetate + L-Ornithine (R00669, EC 3.5.1.16). Catalysed by acetylornithine deacetylase: THII_3179. Alternatively: N-Acetylornithine + L-Glutamate <=> L-Ornithine + N-Acetyl-L-glutamate (R02282, EC 2.3.1.35). Catalysed by glutamate N-acetyltransferase / amino-acid N-acetyltransferase: THII_1381.

Glycolysis, core module involving three-carbon compounds (module M00002, complete in this genome)
Step 1: Glycerone phosphate <=> D-Glyceraldehyde 3-phosphate. D-Glyceraldehyde 3-phosphate <=> Glycerone phosphate (R01015, EC 5.3.1.1). Catalysed by triosephosphate isomerase (TIM): THII_3402.
Step 2: D-Glyceraldehyde 3-phosphate <=> 3-Phospho-D-glyceroyl phosphate. D-Glyceraldehyde 3-phosphate + Orthophosphate + NAD+ <=> 3-Phospho-D-glyceroyl phosphate + NADH + H+ (R01061, EC 1.2.1.12). Catalysed by glyceraldehyde 3-phosphate dehydrogenase (phosphorylating): THII_0784.
Step 3: 3-Phospho-D-glyceroyl phosphate <=> 3-Phospho-D-glycerate. ATP + 3-Phospho-D-glycerate <=> ADP + 3-Phospho-D-glyceroyl phosphate (R01512, EC 2.7.2.3). Catalysed by phosphoglycerate kinase: THII_3340.
Step 4: 3-Phospho-D-glycerate <=> 2-Phospho-D-glycerate. 2-Phospho-D-glycerate <=> 3-Phospho-D-glycerate (R01518, EC 5.4.2.11). Catalysed by 2,3-bisphosphoglycerate-dependent phosphoglycerate mutase: THII_3779; 2,3-bisphosphoglycerate-dependent phosphoglycerate mutase: THII_3736.
Step 5: 2-Phospho-D-glycerate <=> Phosphoenolpyruvate. 2-Phospho-D-glycerate <=> Phosphoenolpyruvate + H2O (R00658, EC 4.2.1.11). Catalysed by enolase 1/2/3: THII_3630.
Step 6: Phosphoenolpyruvate => Pyruvate. ATP + Pyruvate <=> ADP + Phosphoenolpyruvate (R00200, EC 2.7.1.40). Catalysed by pyruvate kinase: THII_3339.

Threonine biosynthesis, aspartate => homoserine => threonine (module M00018, complete in this genome)
Step 1: L-Aspartate => 4-Phospho-L-aspartate. Reaction R00480 (THII_0196), as in step 1 of module M00016.
Step 2: 4-Phospho-L-aspartate => L-Aspartate 4-semialdehyde. Reaction R02291 (THII_1032), as in step 2 of module M00016.
Step 3: L-Aspartate 4-semialdehyde => L-Homoserine. L-Homoserine + NAD+ <=> L-Aspartate 4-semialdehyde + NADH + H+ (R01773, EC 1.1.1.3). Catalysed by homoserine dehydrogenase: THII_3397. Alternatively: L-Homoserine + NADP+ <=> L-Aspartate 4-semialdehyde + NADPH + H+ (R01775, EC 1.1.1.3). Catalysed by homoserine dehydrogenase: THII_3397.
Step 4: L-Homoserine => O-Phospho-L-homoserine. ATP + L-Homoserine <=> ADP + O-Phospho-L-homoserine (R01771, EC 2.7.1.39). Catalysed by homoserine kinase type II: THII_1599.
Step 5: O-Phospho-L-homoserine => L-Threonine. O-Phospho-L-homoserine + H2O <=> L-Threonine + Orthophosphate (R01466, EC 4.2.3.1). Catalysed by threonine synthase: THII_2480.

Isoleucine biosynthesis, pyruvate => 2-oxobutanoate (module M00535, complete in this genome)
Step 1: Pyruvate => (R)-2-Methylmalate. Acetyl-CoA + Pyruvate + H2O <=> (R)-2-Methylmalate + CoA (R07399, EC 2.3.3.21). Catalysed by (R)-citramalate synthase: THII_3562.
Step 2: (R)-2-Methylmalate => 2-Methylmaleate. (R)-2-Methylmalate <=> 2-Methylmaleate + H2O (R03896, EC 4.2.1.35). Catalysed by 3-isopropylmalate/(R)-2-methylmalate dehydratase large subunit: THII_1823; 3-isopropylmalate/(R)-2-methylmalate dehydratase small subunit: THII_1030.
Step 3: 2-Methylmaleate => D-erythro-3-Methylmalate. 2-Methylmaleate + H2O <=> D-erythro-3-Methylmalate (R03898, EC 4.2.1.35). Catalysed by 3-isopropylmalate/(R)-2-methylmalate dehydratase large subunit: THII_1823; 3-isopropylmalate/(R)-2-methylmalate dehydratase small subunit: THII_1030.
Step 4: D-erythro-3-Methylmalate => 2-Oxobutanoate. 2-Oxobutanoate + CO2 + NADH + H+ <=> D-erythro-3-Methylmalate + NAD+ (R00994, EC 1.1.1.85). Catalysed by 3-isopropylmalate dehydrogenase: THII_1031.

Citrate cycle, first carbon oxidation, oxaloacetate => 2-oxoglutarate (module M00010, complete in this genome)
Step 1: Oxaloacetate + Acetyl-CoA => Citrate. Citrate + CoA <=> Acetyl-CoA + H2O + Oxaloacetate (R00351, EC 2.3.3.1). Catalysed by citrate synthase: THII_3783.
Step 2: Citrate => Isocitrate. Citrate <=> cis-Aconitate + H2O (R01325, EC 4.2.1.3). Catalysed by aconitate hydratase 2 / 2-methylisocitrate dehydratase: THII_1862. Then: Isocitrate <=> cis-Aconitate + H2O (R01900, EC 4.2.1.3). Catalysed by aconitate hydratase 2 / 2-methylisocitrate dehydratase: THII_1862. Alternatively: Citrate <=> Isocitrate (R01324, EC 4.2.1.3). Catalysed by aconitate hydratase 2 / 2-methylisocitrate dehydratase: THII_1862.
Step 3: Isocitrate => 2-Oxoglutarate. Isocitrate + NADP+ <=> Oxalosuccinate + NADPH + H+ (R01899, EC 1.1.1.42). Catalysed by isocitrate dehydrogenase: THII_3572. Then: Oxalosuccinate <=> 2-Oxoglutarate + CO2 (R00268, EC 1.1.1.42). Catalysed by isocitrate dehydrogenase: THII_3572. Alternatively: Isocitrate + NADP+ <=> 2-Oxoglutarate + CO2 + NADPH + H+ (R00267, EC 1.1.1.42). Catalysed by isocitrate dehydrogenase: THII_3572.

Proline biosynthesis, glutamate => proline (module M00015, complete in this genome)
Step 1: L-Glutamate => L-Glutamyl 5-phosphate. ATP + L-Glutamate <=> ADP + L-Glutamyl 5-phosphate (R00239, EC 2.7.2.11). Catalysed by glutamate 5-kinase: THII_2090.
Step 2: L-Glutamyl 5-phosphate => L-Glutamate 5-semialdehyde. L-Glutamate 5-semialdehyde + Orthophosphate + NADP+ <=> L-Glutamyl 5-phosphate + NADPH + H+ (R03313, EC 1.2.1.41). Catalysed by glutamate-5-semialdehyde dehydrogenase: THII_2139.
Step 3: L-Glutamate 5-semialdehyde => (S)-1-Pyrroline-5-carboxylate. L-Glutamate 5-semialdehyde <=> (S)-1-Pyrroline-5-carboxylate + H2O (R03314). Non-enzymatic.
Step 4: (S)-1-Pyrroline-5-carboxylate => L-Proline. L-Proline + NADP+ <=> (S)-1-Pyrroline-5-carboxylate + NADPH + H+ (R01251, EC 1.5.1.2). Catalysed by pyrroline-5-carboxylate reductase: THII_0058.

Arginine biosynthesis, ornithine => arginine (module M00844, complete in this genome)
Step 1: Carbamoyl phosphate + L-Ornithine => L-Citrulline. Carbamoyl phosphate + L-Ornithine <=> Orthophosphate + L-Citrulline (R01398, EC 2.1.3.3). Catalysed by ornithine carbamoyltransferase: THII_0713.
Step 2: L-Citrulline + L-Aspartate => N-(L-Arginino)succinate. ATP + L-Citrulline + L-Aspartate <=> AMP + Diphosphate + N-(L-Arginino)succinate (R01954, EC 6.3.4.5). Catalysed by argininosuccinate synthase: THII_3941.
Step 3: N-(L-Arginino)succinate => L-Arginine + Fumarate. N-(L-Arginino)succinate <=> Fumarate + L-Arginine (R01086, EC 4.3.2.1). Catalysed by argininosuccinate lyase: THII_0752.

Methionine biosynthesis, aspartate => homoserine => methionine (module M00017, partly present)
Step 1: L-Aspartate => 4-Phospho-L-aspartate. Reaction R00480 (THII_0196), as in step 1 of module M00016.
Step 2: 4-Phospho-L-aspartate => L-Aspartate 4-semialdehyde. Reaction R02291 (THII_1032), as in step 2 of module M00016.
Step 3: L-Aspartate 4-semialdehyde => L-Homoserine. Reaction R01773 (THII_3397), as in step 3 of module M00018. Alternatively: Reaction R01775 (THII_3397), as in step 3 of module M00018.
Step 4: L-Homoserine => O-Succinyl-L-homoserine. Succinyl-CoA + L-Homoserine <=> CoA + O-Succinyl-L-homoserine (R01777, EC 2.3.1.46). Catalysed by homoserine O-acetyltransferase/O-succinyltransferase: THII_3287.
Step 5: O-Succinyl-L-homoserine => L-Cystathionine. Reaction R03260. No gene is listed for this step.
Step 6: From the product of step 3: L-Homoserine => O-Phospho-L-homoserine. Reaction R01771 (THII_1599), as in step 4 of module M00018.
Step 7: O-Phospho-L-homoserine => L-Cystathionine. Reaction R13363. No gene is listed for this step.
Step 8: L-Cystathionine => L-Homocysteine. Reaction R01286. No gene is listed for this step.
Step 9: L-Homocysteine => L-Methionine. 5-Methyltetrahydrofolate + L-Homocysteine <=> Tetrahydrofolate + L-Methionine (R00946, EC 2.1.1.13). Catalysed by 5-methyltetrahydrofolate--homocysteine methyltransferase: THII_3343.

Histidine biosynthesis, PRPP => histidine (module M00026, partly present)
Step 1: 5-Phospho-alpha-D-ribose 1-diphosphate => 1-(5-Phospho-D-ribosyl)-ATP. 1-(5-Phospho-D-ribosyl)-ATP + Diphosphate <=> ATP + 5-Phospho-alpha-D-ribose 1-diphosphate (R01071, EC 2.4.2.17). Catalysed by ATP phosphoribosyltransferase: THII_0365; ATP phosphoribosyltransferase regulatory subunit: THII_2395.
Step 2: 1-(5-Phospho-D-ribosyl)-ATP => Phosphoribosyl-AMP. 1-(5-Phospho-D-ribosyl)-ATP + H2O <=> Phosphoribosyl-AMP + Diphosphate (R04035, EC 3.6.1.31). Catalysed by phosphoribosyl-ATP pyrophosphohydrolase: THII_1336.
Step 3: Phosphoribosyl-AMP => 5-(5-Phospho-D-ribosylaminoformimino)-1-(5-phosphoribosyl)-imidazole-4-carboxamide. Phosphoribosyl-AMP + H2O <=> 5-(5-Phospho-D-ribosylaminoformimino)-1-(5-phosphoribosyl)-imidazole-4-carboxamide (R04037, EC 3.5.4.19). Catalysed by phosphoribosyl-AMP cyclohydrolase: THII_0951.
Step 4: 5-(5-Phospho-D-ribosylaminoformimino)-1-(5-phosphoribosyl)-imidazole-4-carboxamide <=> N-(5'-Phospho-D-1'-ribulosylformimino)-5-amino-1-(5''-phospho-D-ribosyl)-4-imidazolecarboxamide (R04640, EC 5.3.1.16). Catalysed by phosphoribosylformimino-5-aminoimidazole carboxamide ribotide isomerase: THII_1333.
Step 5: N-(5'-Phospho-D-1'-ribulosylformimino)-5-amino-1-(5''-phospho-D-ribosyl)-4-imidazolecarboxamide => D-erythro-1-(Imidazol-4-yl)glycerol 3-phosphate. N-(5'-Phospho-D-1'-ribulosylformimino)-5-amino-1-(5''-phospho-D-ribosyl)-4-imidazolecarboxamide + L-Glutamine <=> D-erythro-1-(Imidazol-4-yl)glycerol 3-phosphate + 1-(5'-Phosphoribosyl)-5-amino-4-imidazolecarboxamide + L-Glutamate (R04558, EC 4.3.2.10). Catalysed by imidazole glycerol-phosphate synthase subunit HisF: THII_1334; imidazole glycerol-phosphate synthase subunit HisH: THII_0805.
Step 6: D-erythro-1-(Imidazol-4-yl)glycerol 3-phosphate => 3-(Imidazol-4-yl)-2-oxopropyl phosphate. Reaction R03457. No gene is listed for this step.
Step 7: 3-(Imidazol-4-yl)-2-oxopropyl phosphate => L-Histidinol phosphate. L-Histidinol phosphate + 2-Oxoglutarate <=> 3-(Imidazol-4-yl)-2-oxopropyl phosphate + L-Glutamate (R03243, EC 2.6.1.9). Catalysed by histidinol-phosphate aminotransferase: THII_1832, THII_3386.
Step 8: L-Histidinol phosphate => L-Histidinol. Reaction R03013. No gene is listed for this step.
Step 9: L-Histidinol => L-Histidinal. L-Histidinol + NAD+ <=> L-Histidinal + NADH + H+ (R03012, EC 1.1.1.23). Catalysed by histidinol dehydrogenase: THII_3404.
Step 10: L-Histidinal => L-Histidine. L-Histidinal + H2O + NAD+ <=> L-Histidine + NADH + H+ (R01163, EC 1.1.1.23). Catalysed by histidinol dehydrogenase: THII_3404.

Pentose phosphate pathway, non-oxidative phase, fructose-6P => ribose-5P (module M00007, partly present)
Step 1: D-Fructose 6-phosphate + D-Glyceraldehyde 3-phosphate <=> D-Erythrose 4-phosphate + D-Xylulose 5-phosphate (R01067, EC 2.2.1.1). Catalysed by transketolase: THII_0785, THII_1873, THII_1874.
Step 2: D-Erythrose 4-phosphate + D-Fructose 6-phosphate <=> Sedoheptulose 7-phosphate + D-Glyceraldehyde 3-phosphate. Reaction R08575. No gene is listed for this step.
Step 3: Sedoheptulose 7-phosphate + D-Glyceraldehyde 3-phosphate <=> D-Ribose 5-phosphate + D-Xylulose 5-phosphate (R01641, EC 2.2.1.1). Catalysed by transketolase: THII_0785, THII_1873, THII_1874.
Step 4: D-Xylulose 5-phosphate <=> D-Ribulose 5-phosphate. D-Ribulose 5-phosphate <=> D-Xylulose 5-phosphate (R01529, EC 5.1.3.1). Catalysed by ribulose-phosphate 3-epimerase: THII_3702.
Step 5: D-Ribulose 5-phosphate <=> D-Ribose 5-phosphate. D-Ribose 5-phosphate <=> D-Ribulose 5-phosphate (R01056, EC 5.3.1.6). Catalysed by ribose 5-phosphate isomerase A: THII_0863.

Tyrosine biosynthesis, chorismate => HPP => tyrosine (module M00025, partly present)
Step 1: Chorismate <=> Prephenate (R01715, EC 5.4.99.5). Catalysed by chorismate mutase / prephenate dehydratase: THII_3387.
Step 2: Prephenate => 3-(4-Hydroxyphenyl)pyruvate. Prephenate + NAD+ <=> 3-(4-Hydroxyphenyl)pyruvate + CO2 + NADH + H+ (R01728, EC 1.3.1.12). Catalysed by prephenate dehydrogenase: THII_0031.
Step 3: 3-(4-Hydroxyphenyl)pyruvate => L-Tyrosine. L-Tyrosine + 2-Oxoglutarate <=> 3-(4-Hydroxyphenyl)pyruvate + L-Glutamate (R00734, EC 2.6.1.1, 2.6.1.9). Catalysed by aspartate aminotransferase: THII_3762; histidinol-phosphate aminotransferase: THII_1832, THII_3386.

Serine biosynthesis, glycerate-3P => serine (module M00020, partly present)
Step 1: 3-Phospho-D-glycerate <=> 3-Phosphonooxypyruvate. 3-Phospho-D-glycerate + NAD+ <=> 3-Phosphonooxypyruvate + NADH + H+ (R01513, EC 1.1.1.95). Catalysed by D-3-phosphoglycerate dehydrogenase / 2-oxoglutarate reductase: THII_3060.
Step 2: 3-Phosphonooxypyruvate <=> O-Phospho-L-serine. O-Phospho-L-serine + 2-Oxoglutarate <=> 3-Phosphonooxypyruvate + L-Glutamate (R04173, EC 2.6.1.52). Catalysed by phosphoserine aminotransferase: THII_3059.
Step 3: O-Phospho-L-serine => L-Serine. Reaction R00582. No gene is listed for this step.

Formaldehyde assimilation, ribulose monophosphate pathway (module M00345, partly present)
Step 1: D-Ribulose 5-phosphate + Formaldehyde <=> D-arabino-Hex-3-ulose 6-phosphate. Reaction R05338. No gene is listed for this step.
Step 2: D-arabino-Hex-3-ulose 6-phosphate <=> D-Fructose 6-phosphate. Reaction R05339. No gene is listed for this step.
Step 3: D-Fructose 6-phosphate <=> D-Fructose 1,6-bisphosphate. ATP + D-Fructose 6-phosphate <=> ADP + D-Fructose 1,6-bisphosphate (R00756, EC 2.7.1.11). Catalysed by ATP-dependent phosphofructokinase / diphosphate-dependent phosphofructokinase: THII_0379.
Step 4: D-Fructose 1,6-bisphosphate <=> D-Glyceraldehyde 3-phosphate. D-Fructose 1,6-bisphosphate <=> Glycerone phosphate + D-Glyceraldehyde 3-phosphate (R01068, EC 4.1.2.13). Catalysed by fructose-bisphosphate aldolase, class II: THII_3338.

Further reactions
  N-Acetyl-L-citrulline => L-Citrulline. N-Acetyl-L-citrulline + H2O <=> Acetate + L-Citrulline (R09107, EC 3.5.1.16). Catalysed by acetylornithine deacetylase: THII_3179.
  L-Threonine => 2-Oxobutanoate. L-Threonine <=> 2-Oxobutanoate + Ammonia (R00996, EC 4.3.1.19). Catalysed by threonine dehydratase: THII_1249.
  L-Methionine => S-Adenosyl-L-methionine. Orthophosphate + Diphosphate + S-Adenosyl-L-methionine <=> ATP + L-Methionine + H2O (R00177, EC 2.5.1.6). Catalysed by S-adenosylmethionine synthetase: THII_2912.
  Prephenate => Phenylpyruvate. Prephenate <=> Phenylpyruvate + H2O + CO2 (R01373, EC 4.2.1.51). Catalysed by chorismate mutase / prephenate dehydratase: THII_3387.
  Phenylpyruvate => L-Phenylalanine. L-Phenylalanine + 2-Oxoglutarate <=> Phenylpyruvate + L-Glutamate (R00694, EC 2.6.1.1, 2.6.1.9). Catalysed by aspartate aminotransferase: THII_3762; histidinol-phosphate aminotransferase: THII_1832, THII_3386.
  L-Arogenate => L-Phenylalanine. L-Arogenate <=> L-Phenylalanine + H2O + CO2 (R00691, EC 4.2.1.51). Catalysed by chorismate mutase / prephenate dehydratase: THII_3387.
  L-Serine => O-Acetyl-L-serine. L-Serine + Acetyl-CoA <=> O-Acetyl-L-serine + CoA (R00586, EC 2.3.1.30). Catalysed by serine O-acetyltransferase: THII_1566, THII_2545.
  D-Ribose 5-phosphate => 5-Phospho-alpha-D-ribose 1-diphosphate. ATP + D-Ribose 5-phosphate <=> AMP + 5-Phospho-alpha-D-ribose 1-diphosphate (R01049, EC 2.7.6.1). Catalysed by ribose-phosphate pyrophosphokinase: THII_2308.
  3-Methyl-2-oxobutanoic acid => alpha-Isopropylmalate. alpha-Isopropylmalate + CoA <=> Acetyl-CoA + 3-Methyl-2-oxobutanoic acid + H2O (R01213, EC 2.3.3.13). Catalysed by 2-isopropylmalate synthase: THII_3897.
  alpha-Isopropylmalate => (2R,3S)-3-Isopropylmalate. (2R,3S)-3-Isopropylmalate <=> alpha-Isopropylmalate (R10170, EC 4.2.1.33). Catalysed by 3-isopropylmalate/(R)-2-methylmalate dehydratase large subunit: THII_1823; 3-isopropylmalate/(R)-2-methylmalate dehydratase small subunit: THII_1030.
  (2R,3S)-3-Isopropylmalate => 4-Methyl-2-oxopentanoate. (2R,3S)-3-Isopropylmalate + NAD+ <=> 4-Methyl-2-oxopentanoate + CO2 + NADH + H+ (R10052, EC 1.1.1.85). Catalysed by 3-isopropylmalate dehydrogenase: THII_1031.
  L-Aspartate <=> Oxaloacetate. L-Aspartate + 2-Oxoglutarate <=> Oxaloacetate + L-Glutamate (R00355, EC 2.6.1.1). Catalysed by aspartate aminotransferase: THII_3762.
  L-Aspartate => L-Asparagine. ATP + L-Aspartate + L-Glutamine + H2O <=> AMP + Diphosphate + L-Asparagine + L-Glutamate (R00578, EC 6.3.5.4). Catalysed by asparagine synthase (glutamine-hydrolysing): THII_2274, THII_2303, THII_3577, THII_3707.
  L-Glutamate => L-Glutamine. ATP + L-Glutamate + Ammonia <=> ADP + Orthophosphate + L-Glutamine (R00253, EC 6.3.1.2). Catalysed by glutamine synthetase: THII_0257.
  L-Glutamine => L-Glutamate. 2 L-Glutamate + NADP+ <=> L-Glutamine + 2-Oxoglutarate + NADPH + H+ (R00114, EC 1.4.1.13). Catalysed by glutamate synthase (NADPH) large chain: THII_3728; glutamate synthase (NADPH) small chain: THII_3058.
  Glycine <=> L-Serine. 5,10-Methylenetetrahydrofolate + Glycine + H2O <=> Tetrahydrofolate + L-Serine (R00945, EC 2.1.2.1). Catalysed by glycine hydroxymethyltransferase: THII_0595.
  L-Serine => Pyruvate. L-Serine <=> Pyruvate + Ammonia (R00220, EC 4.3.1.19). Catalysed by threonine dehydratase: THII_1249.
  (S)-1-Pyrroline-5-carboxylate => L-Proline. L-Proline + NAD+ <=> (S)-1-Pyrroline-5-carboxylate + NADH + H+ (R01248, EC 1.5.1.2). Catalysed by pyrroline-5-carboxylate reductase: THII_0058.
  O-Acetyl-L-serine => S-Sulfo-L-cysteine. O-Acetyl-L-serine + Thiosulfate <=> S-Sulfo-L-cysteine + Acetate (R03132, EC 2.5.1.144). Catalysed by S-sulfo-L-cysteine synthase (O-acetyl-L-serine-dependent): THII_1212.
  L-Histidinol => L-Histidine. L-Histidinol + 2 NAD+ + H2O <=> L-Histidine + 2 NADH + 2 H+ (R01158, EC 1.1.1.23). Catalysed by histidinol dehydrogenase: THII_3404.
  L-Leucine <=> 4-Methyl-2-oxopentanoate. L-Leucine + 2-Oxoglutarate <=> 4-Methyl-2-oxopentanoate + L-Glutamate (R01090, EC 2.6.1.42). Catalysed by branched-chain amino acid aminotransferase: THII_0104.

Modules complete in this genome
  Valine/isoleucine biosynthesis, pyruvate => valine / 2-oxobutanoate => isoleucine (M00019)
  Shikimate pathway, phosphoenolpyruvate + erythrose-4P => chorismate (M00022)
  Tryptophan biosynthesis, chorismate => tryptophan (M00023)
  Ornithine biosynthesis, glutamate => ornithine (M00028)
  Citrate cycle, first carbon oxidation, oxaloacetate => 2-oxoglutarate (M00010)
  Glycolysis, core module involving three-carbon compounds (M00002)
  PRPP biosynthesis, ribose-5P => PRPP (M00005)
  Proline biosynthesis, glutamate => proline (M00015)
  Lysine biosynthesis, succinyl-DAP pathway, aspartate => lysine (M00016)
  Threonine biosynthesis, aspartate => homoserine => threonine (M00018)
  Isoleucine biosynthesis, pyruvate => 2-oxobutanoate (M00535)
  Isoleucine biosynthesis, threonine => 2-oxobutanoate => isoleucine (M00570)
  Leucine biosynthesis, 2-oxoisovalerate => 2-oxoisocaproate (M00432)
  Arginine biosynthesis, ornithine => arginine (M00844)
